Model Exported from COBRA Toolbox (hongzhonglu/yeast_GEM_multi_omics_analysis): Biosynthesis of unsaturated fatty acids
Organism: Saccharomyces cerevisiae S288C
35 reactions and 9 genes.

reaction | equation | compartment | EC | gene rule | PMID
peroxisomal acyl-CoA thioesterase | H2O + stearoyl-CoA -> CoA + H+ + stearate | cytoplasm | - | TES1 [YJR019C] | -
enoyl-ACP reductase (butanoyl-ACP) | H+ + NADPH + trans-but-2-enoyl-ACP -> NADP(+) + butanoyl-ACP | cytoplasm | - | ETR1 [YBR026C] | -
enoyl-ACP reductase (hexanoyl-ACP) | H+ + NADPH + trans-hex-2-enoyl-ACP -> NADP(+) + hexanoyl-ACP | cytoplasm | - | ETR1 [YBR026C] | -
enoyl-ACP reductase (octanoyl-ACP) | H+ + NADPH + trans-oct-2-enoyl-ACP -> NADP(+) + octanoyl-ACP | cytoplasm | - | ETR1 [YBR026C] | -
elongase I (3-oxotetradecanoyl-CoA) | lauroyl-CoA + malonyl-CoA + H+ -> CO2 + CoA + 3-oxotetradecanoyl-CoA | cytoplasm | - | ELO1 [YJL196C] | -
B-ketoacyl-CoA reductase ((S)-3-hydroxytetradecanoyl-CoA) | H+ + 3-oxotetradecanoyl-CoA + NADPH -> NADP(+) + (S)-3-hydroxytetradecanoyl-CoA | cytoplasm | - | IFA38 [YBR159W] | -
B-hydroxyacyl-CoA dehydratase (trans-tetradec-2-enoyl-CoA) | (S)-3-hydroxytetradecanoyl-CoA <-> H2O + trans-tetradec-2-enoyl-CoA | cytoplasm | - | PHS1 [YJL097W] | -
trans-2-enoyl-CoA reductase (n-C14:0CoA) | H+ + NADPH + trans-tetradec-2-enoyl-CoA -> myristoyl-CoA + NADP(+) | cytoplasm | - | TSC13 [YDL015C] | -
elongase I (3-oxopalmitoyl-CoA) | malonyl-CoA + H+ + myristoyl-CoA -> CO2 + CoA + 3-oxopalmitoyl-CoA | cytoplasm | - | ELO1 [YJL196C] | -
B-ketoacyl-CoA reductase ((S)-3-hydroxypalmitoyl-CoA) | H+ + 3-oxopalmitoyl-CoA + NADPH -> NADP(+) + (S)-3-hydroxypalmitoyl-CoA | cytoplasm | - | IFA38 [YBR159W] | -
B-hydroxyacyl-CoA dehydratase (trans-hexadec-2-enoyl-CoA) | (S)-3-hydroxypalmitoyl-CoA <-> H2O + trans-hexadec-2-enoyl-CoA | cytoplasm | - | PHS1 [YJL097W] | -
trans-2-enoyl-CoA reductase (n-C16:0CoA) | H+ + NADPH + trans-hexadec-2-enoyl-CoA -> palmitoyl-CoA + NADP(+) | cytoplasm | - | TSC13 [YDL015C] | -
elongase II (3-oxooctadecanoyl-CoA) | malonyl-CoA + H+ + palmitoyl-CoA -> CO2 + CoA + 3-oxooctadecanoyl-CoA | cytoplasm | - | ELO2 [YCR034W] | -
B-ketoacyl-CoA reductase (3-hydroxyoctadecanoyl-CoA) | H+ + 3-oxooctadecanoyl-CoA + NADPH -> NADP(+) + 3-hydroxyoctadecanoyl-CoA | cytoplasm | - | IFA38 [YBR159W] | -
B-hydroxyacyl-CoA dehydratase (trans-octadec-2-enoyl-CoA) | 3-hydroxyoctadecanoyl-CoA <-> H2O + trans-octadec-2-enoyl-CoA | cytoplasm | - | PHS1 [YJL097W] | -
trans-2-enoyl-CoA reductase (n-C18:0CoA) | H+ + NADPH + trans-octadec-2-enoyl-CoA -> stearoyl-CoA + NADP(+) | cytoplasm | - | TSC13 [YDL015C] | -
elongase II or III (3-oxoicosanoyl-CoA) | malonyl-CoA + H+ + stearoyl-CoA -> CO2 + CoA + 3-oxoicosanoyl-CoA | cytoplasm | - | ELO2 [YCR034W] or ELO3 [YLR372W] | -
B-ketoacyl-CoA reductase (3-hydroxyicosanoyl-CoA) | H+ + 3-oxoicosanoyl-CoA + NADPH -> NADP(+) + 3-hydroxyicosanoyl-CoA | cytoplasm | - | IFA38 [YBR159W] | -
B-hydroxyacyl-CoA dehydratase (trans-icos-2-enoyl-CoA) | 3-hydroxyicosanoyl-CoA <-> H2O + trans-icos-2-enoyl-CoA | cytoplasm | - | PHS1 [YJL097W] | -
trans-2-enoyl-CoA reductase (n-C20:0CoA) | H+ + NADPH + trans-icos-2-enoyl-CoA -> icosanoyl-CoA + NADP(+) | cytoplasm | - | TSC13 [YDL015C] | -
elongase II or III (3-oxodocosanoyl-CoA) | malonyl-CoA + H+ + icosanoyl-CoA -> CO2 + CoA + 3-oxodocosanoyl-CoA | cytoplasm | - | ELO2 [YCR034W] or ELO3 [YLR372W] | -
B-ketoacyl-CoA reductase (3-hydroxydocosanoyl-CoA) | H+ + 3-oxodocosanoyl-CoA + NADPH -> NADP(+) + 3-hydroxydocosanoyl-CoA | cytoplasm | - | IFA38 [YBR159W] | -
B-hydroxyacyl-CoA dehydratase (trans-docos-2-enoyl-CoA) | 3-hydroxydocosanoyl-CoA <-> H2O + trans-docos-2-enoyl-CoA | cytoplasm | - | PHS1 [YJL097W] | -
trans-2-enoyl-CoA reductase (n-C22:0CoA) | H+ + NADPH + trans-docos-2-enoyl-CoA -> docosanoyl-CoA + NADP(+) | cytoplasm | - | TSC13 [YDL015C] | -
elongase II or III (3-oxotetracosanoyl-CoA) | malonyl-CoA + H+ + docosanoyl-CoA -> CO2 + CoA + 3-oxotetracosanoyl-CoA | cytoplasm | - | ELO2 [YCR034W] or ELO3 [YLR372W] | -
B-ketoacyl-CoA reductase (3-hydroxytetracosanoyl-CoA) | H+ + 3-oxotetracosanoyl-CoA + NADPH -> NADP(+) + 3-hydroxytetracosanoyl-CoA | cytoplasm | - | IFA38 [YBR159W] | -
B-hydroxyacyl-CoA dehydratase (trans-tetracos-2-enoyl-CoA) | 3-hydroxytetracosanoyl-CoA -> H2O + trans-tetracos-2-enoyl-CoA | cytoplasm | - | PHS1 [YJL097W] | -
trans-2-enoyl-CoA reductase (n-C24:0CoA) | H+ + NADPH + trans-tetracos-2-enoyl-CoA -> tetracosanoyl-CoA + NADP(+) | cytoplasm | - | TSC13 [YDL015C] | -
elongase III (3-oxohexacosanoyl-CoA) | malonyl-CoA + H+ + tetracosanoyl-CoA -> CO2 + CoA + 3-oxohexacosanoyl-CoA | cytoplasm | - | ELO3 [YLR372W] | -
B-ketoacyl-CoA reductase ((S)-3-hydroxyhexacosanoyl-CoA) | H+ + 3-oxohexacosanoyl-CoA + NADPH -> NADP(+) + (S)-3-hydroxyhexacosanoyl-CoA | cytoplasm | - | IFA38 [YBR159W] | -
B-hydroxyacyl-CoA dehydratase (trans-hexacos-2-enoyl-CoA) | (S)-3-hydroxyhexacosanoyl-CoA <-> H2O + trans-hexacos-2-enoyl-CoA | cytoplasm | - | PHS1 [YJL097W] | -
trans-2-enoyl-CoA reductase (n-C26:0CoA) | H+ + NADPH + trans-hexacos-2-enoyl-CoA -> NADP(+) + hexacosanoyl-CoA | cytoplasm | - | TSC13 [YDL015C] | -
stearoyl-CoA desaturase (n-C18:0CoA -> n-C18:1CoA), ER membrane | H+ + stearoyl-CoA + oxygen + NADH -> 2 H2O + NAD + oleoyl-CoA | cytoplasm | - | OLE1 [YGL055W] | -
palmitoyl-CoA desaturase (n-C16:0CoA -> n-C16:1CoA), ER membrane | H+ + palmitoyl-CoA + oxygen + NADH -> 2 H2O + palmitoleoyl-CoA(4-) + NAD | cytoplasm | - | OLE1 [YGL055W] | -
palmitoyl-CoA hydrolase | H2O + trans-2,cis-9-octadecadienoyl-CoA -> CoA + H+ + (9Z,12Z)-octadecadienoate | cytoplasm | - | - | -